One subsystem of Path2Models BMID000000140264, a genome-scale metabolic model of Escherichia coli O1:K1 / APEC: 3 reactions and 5 genes.
The model assigns no subsystems; reactions are grouped by the KEGG pathway of their KEGG reaction, so a group may be only a fragment of its pathway. Arrows are two-way because the pipeline did not curate directions.

1. L-lysine carboxy-lyase (cadaverine-forming), EC 4.1.1.18
   H(+) + L-lysinium(1+) <-> CO(2) + cadaverine  (intracellular)
   Genes: APECO1_1801 or APECO1_2322

2. L-Phenylalanine:2-oxoglutarate aminotransferase, EC 2.6.1.1, 2.6.1.24, 2.6.1.42, 2.6.1.5, 2.6.1.57, 2.6.1.58, 2.6.1.60, 2.6.1.7, 2.6.1.9
   2-oxoglutarate + L-phenylalanine <-> keto-phenylpyruvate + L-glutamate  (intracellular)
   Genes: APECO1_2411 or APECO1_1118 or APECO1_40

3. L-phenylalanine:pyruvate aminotransferase, EC 2.6.1.58
   pyruvate + L-phenylalanine <-> keto-phenylpyruvate + L-alanine zwitterion  (intracellular)
   Genes: APECO1_1118 or APECO1_2411 or APECO1_40

Subsystem: Tropane, piperidine and pyridine alkaloid biosynthesis